One subsystem of AGORA2 Pseudomonas stutzeri TS44, a genome-scale metabolic model of Pseudomonas stutzeri TS44, version 2.01: 59 reactions and 36 genes.
Reactions are grouped by the subsystem they have in other AGORA2 strains.

1. Adenylate Kinase, EC 2.7.4.3
   AMP + ATP <-> 2 ADP  (cytoplasm)
   Genes: 477228.3.2419_17.peg

2. adenylate kinase (Inorganic triphosphate), EC 2.7.4.3
   AMP + triphosphate(5-) <-> ADP + Diphosphate  (cytoplasm)
   Genes: YO5_RS12005

3. Adentylate Kinase (GTP), EC 2.7.4.10, 2.7.4.4
   AMP + GTP <-> ADP + GDP  (cytoplasm)
   Genes: 477228.3.2419_17.peg

4. Adenylate Cyclase, EC 4.6.1.1
   ATP -> 3,5-cyclic AMP(1-) + Diphosphate  (cytoplasm)
   Genes: YO5_RS04005 or YO5_RS03270 or YO5_RS19130 or YO5_RS00475 or YO5_RS12625 or YO5_RS04005 or YO5_RS19130 or YO5_RS03270 or YO5_RS00475 or YO5_RS12625

5. ADPribose Diphosphatase, EC 3.6.1.13
   ADPribose + Water -> AMP + 2 proton + alpha-D-Ribose 5-phosphate  (cytoplasm)
   Genes: YO5_RS02440

6. Adenylosuccinate Synthase, EC 6.3.4.4
   L-aspartate + GTP + IMP -> N6-(1,2-Dicarboxyethyl)-AMP + GDP + 2 proton + hydrogenphosphate  (cytoplasm)
   Genes: 477228.3.3249.peg

7. AMP nucleosidase, EC 3.2.2.4
   AMP + Water -> Adenine + alpha-D-Ribose 5-phosphate  (cytoplasm)
   Genes: YO5_RS16470

8. Ap4A hydrolase, EC 3.6.1.41
   P(1),P(4)-bis(5-adenosyl) tetraphosphate(4-) + Water -> 2 ADP + 2 proton  (cytoplasm)
   Genes: YO5_RS16630

9. 3, 5-Bisphosphate Nucleotidase, EC 3.1.3.7, 3.1.3.97
   Water + adenosine 3,5-bismonophosphate(4-) -> AMP + hydrogenphosphate  (cytoplasm)
   Genes: YO5_RS03150

10. Cytidylate Kinase (CMP), EC 2.7.4.14, 2.7.4.25
   ATP + CMP <-> ADP + CDP  (cytoplasm)
   Genes: YO5_RS13465

11. adenylate kinase (CTP)
   AMP + CTP <-> ADP + CDP  (cytoplasm)
   Genes: 477228.3.2419_17.peg

12. Nucleoside-Diphosphate Kinase (ATP:CDP), EC 2.7.4.6
   ATP + CDP <-> ADP + CTP  (cytoplasm)
   Genes: YO5_RS08610

13. dCTP deaminase, EC 3.5.4.13
   CTP + Water + proton -> Ammonium + UTP  (cytoplasm)
   Genes: YO5_RS04075

14. CTP Synthase (NH3), EC 6.3.4.2
   ATP + Ammonium + UTP -> ADP + CTP + 2 proton + hydrogenphosphate  (cytoplasm)
   Genes: YO5_RS16885

15. ribonucleoside-triphosphate reductase (CTP), EC 1.17.4.2
   CTP + Reduced thioredoxin -> dCTP + Water + Oxidized thioredoxin  (cytoplasm)
   Genes: YO5_RS07470

16. adenylate kinase (dCTP)
   AMP + dCTP <-> ADP + dCDP  (cytoplasm)
   Genes: 477228.3.2419_17.peg

17. Cytidylate Kinase (dCMP), EC 2.7.4.13, 2.7.4.14, 2.7.4.25
   ATP + dCMP <-> ADP + dCDP  (cytoplasm)
   Genes: YO5_RS13465

18. Nucleoside-Diphosphate Kinase (ATP:dCDP), EC 2.7.4.6
   ATP + dCDP <-> ADP + dCTP  (cytoplasm)
   Genes: YO5_RS08610

19. dCTP deaminase, EC 3.5.4.13
   dCTP + Water + proton -> dUTP + Ammonium  (cytoplasm)
   Genes: YO5_RS04075

20. adenylate kinase (dUTP)
   AMP + dUTP <-> ADP + dUDP  (cytoplasm)
   Genes: 477228.3.2419_17.peg

21. Nucleoside-Diphosphate Kinase (ATP:dUDP), EC 2.7.4.6
   ATP + dUDP <-> ADP + dUTP  (cytoplasm)
   Genes: YO5_RS08610

22. Nucleoside-Diphosphate Kinase (ATP:UDP), EC 2.7.4.6
   ATP + UDP <-> ADP + UTP  (cytoplasm)
   Genes: 477228.3.1751_16.peg

23. ribonucleoside-triphosphate reductase (UTP), EC 1.17.4.2
   Reduced thioredoxin + UTP -> dUTP + Water + Oxidized thioredoxin  (cytoplasm)
   Genes: YO5_RS07470

24. Uridine triphosphate:AMP phosphotransferase, EC 2.7.4.10
   AMP + UTP <-> ADP + UDP  (cytoplasm)
   Genes: 477228.3.2419_17.peg

25. Ribonucleoside-Diphosphate Reductase (CDP), EC 1.17.4.1
   CDP + Reduced thioredoxin -> dCDP + Water + Oxidized thioredoxin  (cytoplasm)
   Genes: YO5_RS12410 or YO5_RS12415

26. Deoxyguanylate Kinase (dGMP:ATP), EC 2.7.4.12, 2.7.4.13, 2.7.4.8
   ATP + dGMP <-> ADP + dGDP  (cytoplasm)
   Genes: YO5_RS00695 or YO5_RS08970

27. adenylate kinase (dGTP)
   AMP + dGTP <-> ADP + dGDP  (cytoplasm)
   Genes: 477228.3.2419_17.peg

28. Nucleoside-Diphosphate Kinase (ATP:dGDP), EC 2.7.4.6
   ATP + dGDP <-> ADP + dGTP  (cytoplasm)
   Genes: YO5_RS08610

29. hypoxanthine dehydrogenase, EC 1.17.1.4
   Water + Hypoxanthine + Nicotinamide adenine dinucleotide -> proton + Nicotinamide adenine dinucleotide - reduced + Xanthine  (cytoplasm)
   Genes: YO5_RS15035 or YO5_RS15030 or YO5_RS15030

30. IMP Dehydrogenase, EC 1.1.1.205
   Water + IMP + Nicotinamide adenine dinucleotide -> proton + Nicotinamide adenine dinucleotide - reduced + Xanthosine 5-phosphate  (cytoplasm)
   Genes: 477228.3.2446_19.peg

31. GMP Synthase, EC 6.3.5.2
   ATP + L-glutamine + Water + Xanthosine 5-phosphate -> AMP + L-glutamate + GMP + 2 proton + Diphosphate  (cytoplasm)
   Genes: 477228.3.2244_17.peg or 477228.3.2447_17.peg

32. Guanylate Kinase (GMP:ATP), EC 2.7.4.8
   ATP + GMP <-> ADP + GDP  (cytoplasm)
   Genes: YO5_RS08970 or YO5_RS00695

33. guanylate kinase (GMPdATP), EC 2.7.4.8
   dATP + GMP <-> dADP + GDP  (cytoplasm)
   Genes: YO5_RS00695 or YO5_RS08970

34. adenylate kinase (dATP)
   AMP + dATP <-> ADP + dADP  (cytoplasm)
   Genes: 477228.3.2419_17.peg

35. Nucleoside-Diphosphate Kinase (ATP:dADP), EC 2.7.4.6
   ATP + dADP <-> ADP + dATP  (cytoplasm)
   Genes: YO5_RS08610

36. ATP:AMP Phosphotransferase Ec:2.7.4.11
   ATP + dAMP(2-) <-> ADP + dADP  (cytoplasm)
   Genes: YO5_RS12005

37. 5-Nucleotidase (GMP), EC 3.1.3.5
   GMP + Water -> Guanosine + hydrogenphosphate  (cytoplasm)
   Genes: YO5_RS09220

38. 5-Nucleotidase (XMP), EC 3.1.3.5
   Water + Xanthosine 5-phosphate -> hydrogenphosphate + xanthosine  (cytoplasm)
   Genes: YO5_RS09220

39. Nucleoside-Diphosphate Kinase (ATP:GDP), EC 2.7.4.6
   ATP + GDP <-> ADP + GTP  (cytoplasm)
   Genes: YO5_RS08610

40. 5-Nucleotidase (dAMP), EC 3.1.3.5, 3.1.3.89
   dAMP(2-) + Water -> 2-deoxyadenosine + hydrogenphosphate  (cytoplasm)
   Genes: YO5_RS09220

41. Deoxyadenosine Deaminase, EC 3.5.4.4
   2-deoxyadenosine + Water + proton -> Deoxyinosine + Ammonium  (cytoplasm)
   Genes: YO5_RS11460

42. 5-Nucleotidase (AMP), EC 3.1.3.5
   AMP + Water -> Adenosine + hydrogenphosphate  (cytoplasm)
   Genes: YO5_RS09220

43. Adenosine Kinase, EC 2.7.1.20, 2.7.1.74
   Adenosine + ATP -> ADP + AMP + proton  (cytoplasm)

44. 5-Nucleotidase (dGMP), EC 3.1.3.5, 3.1.3.89
   dGMP + Water -> Deoxyguanosine + hydrogenphosphate  (cytoplasm)
   Genes: YO5_RS09220

45. guanosine-3,5-bis(diphosphate) 3-diphosphatase, EC 3.1.7.2
   Water + Guanosine 3,5-bis(diphosphate) -> GDP + Diphosphate  (cytoplasm)
   Genes: YO5_RS02455 or YO5_RS05785

46. Ribonucleoside-Diphosphate Reductase (ADP), EC 1.17.4.1
   ADP + Reduced thioredoxin -> dADP + Water + Oxidized thioredoxin  (cytoplasm)
   Genes: YO5_RS12410 or YO5_RS12415

47. Ribonucleoside-Diphosphate Reductase (GDP), EC 1.17.4.1
   GDP + Reduced thioredoxin -> dGDP + Water + Oxidized thioredoxin  (cytoplasm)
   Genes: YO5_RS12410 or YO5_RS12415

48. Ribonucleoside-Diphosphate Reductase (UDP), EC 1.17.4.1
   Reduced thioredoxin + UDP -> dUDP + Water + Oxidized thioredoxin  (cytoplasm)
   Genes: YO5_RS12410 or YO5_RS12415

49. ribonucleoside-triphosphate reductase (ATP), EC 1.17.4.2
   ATP + Reduced thioredoxin -> dATP + Water + Oxidized thioredoxin  (cytoplasm)
   Genes: YO5_RS07470

50. ribonucleoside-triphosphate reductase (GTP), EC 1.17.4.2
   GTP + Reduced thioredoxin -> dGTP + Water + Oxidized thioredoxin  (cytoplasm)
   Genes: YO5_RS07470

51. Sulfate Adenylyltransferase, EC 2.7.7.4
   ATP + proton + sulfate -> 5-adenylyl sulfate(2-) + Diphosphate  (cytoplasm)
   Genes: 477228.3.1042_9.peg or 477228.3.1043_10.peg

52. Adenylyl-Sulfate Kinase, EC 2.7.1.25
   5-adenylyl sulfate(2-) + ATP -> ADP + proton + Phosphoadenosine phosphosulfate  (cytoplasm)
   Genes: 477228.3.1042_9.peg

53. Thymidylate Synthase, EC 2.1.1.45
   dUMP + 5,10-Methylenetetrahydrofolate -> 7,8-Dihydrofolate + dTMP  (cytoplasm)
   Genes: 477228.3.527_20.peg

54. DTMP Kinase, EC 2.7.4.12, 2.7.4.13, 2.7.4.9
   ATP + dTMP -> ADP + dTDP  (cytoplasm)
   Genes: YO5_RS06030

55. adenylate kinase (dTTP)
   AMP + dTTP <-> ADP + dTDP  (cytoplasm)
   Genes: 477228.3.2419_17.peg

56. Nucleoside-Diphosphate Kinase (ATP:dTDP), EC 2.7.4.6
   ATP + dTDP <-> ADP + dTTP  (cytoplasm)
   Genes: YO5_RS08610

57. uridylate kinase (UMP), EC 2.7.4.22
   ATP + UMP -> ADP + UDP  (cytoplasm)
   Genes: 477228.3.3402_15.peg

58. ITPcytidine 5-phosphotransferase, EC 2.7.4.14
   Cytidine + ITP(3-) -> CMP + proton + IDP(3-)  (cytoplasm)
   Genes: YO5_RS13465

59. Nucleoside-Diphosphate Kinase (ATP:IDP), EC 2.7.4.6
   ATP + IDP(3-) <-> ADP + ITP(3-)  (cytoplasm)
   Genes: YO5_RS08610

Genes: 477228.3.2419_17.peg, YO5_RS12005, YO5_RS04005, YO5_RS03270, YO5_RS19130, YO5_RS00475, YO5_RS12625, YO5_RS02440, 477228.3.1042_9.peg, 477228.3.3249.peg, YO5_RS16470, YO5_RS16630, YO5_RS03150, YO5_RS16885, YO5_RS13465, YO5_RS11460, YO5_RS04075, YO5_RS00695, YO5_RS08970, YO5_RS06030, 477228.3.2244_17.peg, 477228.3.2447_17.peg, YO5_RS15035, YO5_RS15030, 477228.3.2446_19.peg, YO5_RS08610, 477228.3.1751_16.peg, YO5_RS09220, YO5_RS02455, YO5_RS05785, YO5_RS12410, YO5_RS12415, YO5_RS07470, 477228.3.1043_10.peg, 477228.3.527_20.peg, 477228.3.3402_15.peg

Subsystem: Nucleotide interconversion